AL3-h (cdanielmachado/yeast_36_strains): genome-scale metabolic model of Saccharomyces cerevisiae S288C
File AL3-h.xml in the GitHub repository cdanielmachado/yeast_36_strains.
version of Feb 24, 2018, where it is currently hosted and identified by:
Redistribution and use of any part of this model from BiGG Models knowledge-base, with or without modification, are permitted provided that the following conditions are met:
BiGG Models: A platform for integrating, standardizing, and sharing genome-scale models.

The model has 1577 reactions, 1226 metabolites and 902 genes. Metabolites by compartment: cytosol 632, mitochondria 241, extracellular space 164, peroxisome/glyoxysome 80, nucleus 40, endoplasmic reticulum 28, vacuole 24, golgi apparatus 17.
The model file names no subsystems; reactions are grouped by the subsystem or pathway that their identifiers have in BiGG, VMH, KEGG or MetaCyc, so a group may be only a fragment of its pathway.

Subsystems (reactions, genes):
- Exchange and demand reactions: 164, 0
- Transport, extracellular: 129, 92
- Transport, Mitochondrial: 119, 21
- Nucleotide Salvage Pathway: 94, 39
- Sphingolipid metabolism: 63, 21
- Cofactor and Prosthetic Group Biosynthesis: 63, 50
- Transport, Peroxisomal: 43, 4
- Alternate Carbon Metabolism: 39, 58
- Arginine and proline metabolism: 39, 28
- Fatty Acid Degradation: 35, 10
- Phospholipid Biosynthesis: 34, 32
- tRNA charging: 33, 35
- Sterol Metabolism: 33, 22
- Purine and Pyrimidine Biosynthesis: 29, 31
- Tyrosine, Tryptophan, and Phenylalanine Metabolism: 29, 27
- Transport, Nuclear: 28, 0
- Fatty Acid Metabolism: 27, 22
- Complex Alcohol Metabolism: 26, 18
- Transport, Vacuolar: 26, 10
- Transport: 25, 24
- Fatty acid biosynthesis: 24, 12
- Valine, leucine, and isoleucine metabolism: 20, 12
- Folate Metabolism: 20, 17
- Threonine and Lysine Metabolism: 19, 14
- Pyruvate metabolism: 19, 23
- Citric Acid Cycle: 17, 25
- Glycolysis / Gluconeogenesis: 17, 31
- Transport, Endoplasmic Reticular: 16, 0
- Methionine Metabolism: 16, 15
- Oxidative Phosphorylation: 13, 73
- Histidine metabolism: 12, 14
- Glutamate metabolism: 12, 15
- Pentose phosphate pathway: 12, 17
- Glycine and Serine Metabolism: 11, 14
- Tryptophan metabolism: 10, 9
- Pantothenate and CoA biosynthesis: 10, 7
- NAD Biosynthesis: 10, 9
- Quinone Biosynthesis: 9, 9
- Thiamine metabolism: 9, 2
- Cell Envelope Biosynthesis: 9, 9
- Anaplerotic Reactions: 8, 8
- Glycerolipid metabolism: 8, 13
- Galactose metabolism: 8, 4
- Other Amino Acid Metabolism: 7, 9
- Cysteine Metabolism: 7, 9
- Glycine, serine and threonine metabolism: 7, 6
- Glycoprotein Metabolism: 7, 16
- Sterol Biosynthesis: 7, 5
- Inositol phosphate metabolism: 7, 3
- Tyrosine metabolism: 6, 2
- Riboflavin metabolism: 6, 6
- Alanine and Aspartate Metabolism: 6, 7
- Glycerophospholipid metabolism: 6, 6
- Transport, Golgi Apparatus: 6, 2
- Fatty acid elongation: 6, 4
- Fructose and mannose metabolism: 6, 7
- Phospholipid Metabolism: 6, 6
- Reactions with no subsystem: 5, 8
- Ubiquinone Biosynthesis: 5, 0
- Methylglyoxal Metabolism: 5, 4
- Urea cycle/amino group metabolism: 5, 5
- Nucleotides: 5, 6
- Nitrogen metabolism: 5, 6
- Cholesterol metabolism: 5, 5
- Heme Biosynthesis: 4, 2
- Membrane Lipid Metabolism: 4, 4
- Fatty acid activation: 4, 3
- NAD Metabolism: 4, 2
- Starch and sucrose metabolism: 3, 10
- Purine metabolism: 3, 3
- Porphyrin and chlorophyll metabolism: 3, 5
- Aminosugars metabolism: 2, 2
- Arabinose Metabolism: 2, 2
- Pentose and glucuronate interconversions: 2, 2
- Biomass and maintenance functions: 2, 0
- Butanoate metabolism: 2, 1
- Proline Metabolism: 2, 1
- GlycolysisGluconeogenesis: 2, 4
- Glutathione metabolism: 2, 6
- Propanoate metabolism: 1, 0
- Transport of unknown mechanism: 1, 0
- Lysine metabolism: 1, 0
- Fatty acid synthesis: 1, 1
- IMP Biosynthesis: 1, 1
- Asparagine metabolism: 1, 4
- Biotin metabolism: 1, 1
- Steroid biosynthesis: 1, 1
- ROS Detoxification: 1, 1
- Carnitine shuttle: 1, 2
- Nucleotide Metabolism: 1, 2
- Pyrimidine metabolism: 1, 1
- Methane metabolism: 1, 3
- Terpenoid backbone biosynthesis: 1, 0
- --: 1, 0
- C5-Branched dibasic acid metabolism: 1, 2
- Nicotinate and nicotinamide metabolism: 1, 1
- TCA cycle: 1, 2
- Aromatic Compounds Degradation, Phenylacetyl CoA Catabolom: 1, 4
- Vitamin B6 metabolism: 1, 1
- Pyridoxine Metabolism: 1, 1
- D-Alanine metabolism: 1, 0
- Cofactor and Prosthetic Group Metabolism: 1, 3
- Xylose Metabolism: 1, 1

Biomass reaction Biomass SC5 notrace: 1.1348 1 3 beta D Glucan + 0.4588 L-Alanine + 0.046 AMP + 0.1607 L-Arginine + 0.1017 L-Asparagine + 0.2975 L-Aspartate + 59.276 ATP + 0.0447 CMP + 0.0066 L-Cysteine + 0.0036 DAMP + 0.0024 DCMP + 0.0024 DGMP + 0.0036 DTMP + 0.0007 Ergosterol + 0.1054 L-Glutamine + 0.3018 L-Glutamate + 0.2904 Glycine + 0.5185 Glycogen + 0.046 GMP + 59.276 H2O + 0.0663 L-Histidine + 0.1927 L-Isoleucine + 0.2964 L-Leucine + 0.2862 L-Lysine + 0.8079 Mannan + 0.0507 L-Methionine + 6e-06 Phosphatidate yeast specific + 6e-05 Phosphatidylcholine yeast specific + 4.5e-05 Phosphatidylethanolamine yeast specific + 0.1339 L-Phenylalanine + 0.1647 L-Proline + 1.7e-05 Phosphatidylserine yeast specific + 5.3e-05 Phosphatidyl 1D myo inositol yeast specific + 0.00099 Riboflavin + 0.1854 L-Serine + 0.02 Sulfate + 0.1914 L-Threonine + 0.0234 Trehalose + 6.6e-05 Triglyceride yeast specific + 0.0284 L-Tryptophan + 0.102 L-Tyrosine + 0.0599 UMP + 0.2646 L-Valine + 0.0015 Zymosterol => 59.276 ADP + 58.7 H+ + 59.305 Phosphate